# De Novo Triacylglycerol Biosynthesis TG(18:4(6Z,9Z,12Z,15Z)/20:5(5Z,8Z,11Z,14Z,17Z)/22:4(7Z,10Z,13Z,16Z)) (SMP0076131, PW077147)

Organism: Bos taurus
Category: Metabolite Pathway / Metabolic

## Summary
A triglyceride (TG, triacylglycerol, TAG, or triacylglyceride) is an ester derived from glycerol and three fatty acids. Triglycerides are the main constituents of body fat in humans and other animals, as well as vegetable fat. They are also present in the blood to enable the bidirectional transference of adipose fat and blood glucose from the liver, and are a major component of human skin oils (Wikipedia). De novo biosynthesis of triglycerides is also known as the phosphatidic acid pathway, and it is mainly associated with the liver and adipose tissue. All membrane-localized enzymes are coloured dark green in the image. First, dihydroxyacetone phosphate (or glycerone phosphate) from glycolysis is used by the cytosolic enzyme glycerol-3-phosphate dehydrogenase [NAD(+)] to synthesize sn-glycerol 3-phosphate. Second, the mitochondrial outer membrane enzyme glycerol-3-phosphate acyltransferase esterifies an acyl-group to the sn-1 position of sn-glycerol 3-phosphate to form 1-acyl-sn-glycerol 3-phosphate (lysophosphatidic acid or LPA). The next three steps are localized to the endoplasmic reticulum membrane. The enzyme 1-acyl-sn-glycerol-3-phosphate acyltransferase converts LPA into phosphatidic acid (1,2-diacyl-sn-glycerol 3-phosphate) by esterifying an acyl-group to the sn-2 position of the glycerol backbone. Next, magnesium-dependent phosphatidate phosphatase catalyzes the conversion of phosphatidic acid into diacylglycerol. Last, the enzyme diacylglycerol O-acyltransferase synthesizes triacylglycerol from diacylglycerol and a fatty acyl-CoA.

## Reactions
1. NADH + Dihydroxyacetone phosphate + Hydrogen Ion => NAD + Glycerol 3-phosphate; catalysed by Glycerol-3-phosphate dehydrogenase [NAD(+)], cytoplasmic (GPD1)
2. Glycerol 3-phosphate + Stearidonoyl-CoA => Coenzyme A + LPA(18:4(6Z,9Z,12Z,15Z)/0:0); catalysed by Dihydroxyacetone phosphate acyltransferase (GNPAT)
3. Transport: LPA(18:4(6Z,9Z,12Z,15Z)/0:0) [Mitochondrial Outer Membrane] => LPA(18:4(6Z,9Z,12Z,15Z)/0:0) [Endoplasmic Reticulum Membrane]
4. Eicosapentaenoyl-CoA + LPA(18:4(6Z,9Z,12Z,15Z)/0:0) => Coenzyme A + PA(18:4(6Z,9Z,12Z,15Z)/20:5(5Z,8Z,11Z,14Z,17Z)); catalysed by 1-acyl-sn-glycerol-3-phosphate acyltransferase alpha (AGPAT1)
5. PA(18:4(6Z,9Z,12Z,15Z)/20:5(5Z,8Z,11Z,14Z,17Z)) + Water => DG(18:4(6Z,9Z,12Z,15Z)/20:5(5Z,8Z,11Z,14Z,17Z)/0:0) + Phosphate; catalysed by Lipin 1 (LPIN1)
6. DG(18:4(6Z,9Z,12Z,15Z)/20:5(5Z,8Z,11Z,14Z,17Z)/0:0) + Adrenoyl-CoA => Coenzyme A + TG(18:4(6Z,9Z,12Z,15Z)/20:5(5Z,8Z,11Z,14Z,17Z)/22:4(7Z,10Z,13Z,16Z)); catalysed by Diacylglycerol O-acyltransferase 1 (DGAT1)

## Linked pathways
Glycolysis via Dihydroxyacetone phosphate

## Proteins
Glycerol-3-phosphate dehydrogenase [NAD(+)], cytoplasmic (GPD1, Q5EA88); Dihydroxyacetone phosphate acyltransferase (GNPAT, A4IF87); Lipin 1 (LPIN1, E1BPE8); Diacylglycerol O-acyltransferase 1 (DGAT1, Q8MK44); 1-acyl-sn-glycerol-3-phosphate acyltransferase alpha (AGPAT1, Q95JH2)

## Metabolites
Adrenoyl-CoA; Coenzyme A; DG(18:4(6Z,9Z,12Z,15Z)/20:5(5Z,8Z,11Z,14Z,17Z)/0:0); Dihydroxyacetone phosphate; Eicosapentaenoyl-CoA; Glycerol 3-phosphate; Hydrogen Ion; LPA(18:4(6Z,9Z,12Z,15Z)/0:0); NAD; NADH; PA(18:4(6Z,9Z,12Z,15Z)/20:5(5Z,8Z,11Z,14Z,17Z)); Phosphate; Stearidonoyl-CoA; TG(18:4(6Z,9Z,12Z,15Z)/20:5(5Z,8Z,11Z,14Z,17Z)/22:4(7Z,10Z,13Z,16Z)); Water

## References
PMID 8944226, PMID 16305752, PMID 11860120, PMID 19393038, PMID 11827942, PMID 12077321